Path2Models BMID000000140567: One carbon pool by folate
Organism: Mycoplasma hyopneumoniae (strain 232)
4 reactions and 2 genes.
The model assigns no subsystems; reactions are grouped by the KEGG pathway of their KEGG reaction, so a group may be only a fragment of its pathway. Arrows are two-way because the pipeline did not curate directions.

reaction | equation | compartment | EC | gene rule | PMID
5,10-Methylenetetrahydrofolate:glycine hydroxymethyltransferase | (6R)-5,10-methylenetetrahydrofolate + H2O + glycine <-> L-serine + (6S)-5,6,7,8-tetrahydrofolate | intracellular | 2.1.2.1 | mhp154 or MetaCyc_GH8B_158_MONOMER | -
5,10-Methylenetetrahydrofolate:D-alanine 2-hydroxymethyltransferase | D-alanine zwitterion + (6R)-5,10-methylenetetrahydrofolate + H2O <-> 2-methylserine zwitterion + (6S)-5,6,7,8-tetrahydrofolate | intracellular | 2.1.2.7 | mhp154 | -
S-aminomethyldihydrolipoylprotein:(6S)-tetrahydrofolate aminomethyltransferase (ammonia-forming) | NH4(+) + dihydrolipoylprotein + (6R)-5,10-methylenetetrahydrofolate <-> (6S)-5,6,7,8-tetrahydrofolate + S(8)-aminomethyldihydrolipoylprotein | intracellular | 2.1.2.10 | mhp154 | -
5,10-Methylenetetrahydrofolate:dUMP C-methyltransferase | (6R)-5,10-methylenetetrahydrofolate + dUMP <-> dTMP + dihydrofolate(2-) | intracellular | 2.1.1.45 | - | -